One subsystem of Lactobacillus agilis strain UMNLA8 (Tjmoutinho/Lactobacillus), a genome-scale metabolic model of Ligilactobacillus agilis: 4 reactions and 4 genes.
The model file names no subsystems; reactions are grouped by the subsystem or pathway that their identifiers have in BiGG, VMH, KEGG or MetaCyc, so a group may be only a fragment of its pathway.

- ATP + Thiamin ⇌ AMP + TPP + H+ in the cytosol. ATP:thiamine diphosphotransferase (EC 2.7.6.2), encoded by 1601_._8_._peg_._285.
- ATP + H+ + Thiamine phosphate ⇌ ADP + TPP in the cytosol. ATP:thiamin-phosphate phosphotransferase (EC 2.7.4.16), encoded by 1601_._8_._peg_._711.
- H2O + Thiamin → H+ + Toxopyrimidine + 4-Methyl-5--2-hydroxyethyl-thiazole in the cytosol. Thiamin hydrolase (EC 3.5.99.2), encoded by 1601_._8_._peg_._1903.
- Pyruvate + H+ + Glyceraldehyde3-phosphate → CO2 + 1-deoxy-D-xylulose5-phosphate in the cytosol. 1-Deoxy-D-xylulose-5-phosphate pyruvate-lyase (carboxylating) (EC 2.2.1.7), encoded by 1601_._8_._peg_._2064.

Genes: 1601_._8_._peg_._285, 1601_._8_._peg_._1903, 1601_._8_._peg_._2064, 1601_._8_._peg_._711

Subsystem: Thiamine metabolism